Glycine, serine and threonine metabolism in Lactobacillus delbrueckii subsp. lactis
Subsystem of Lactobacillus delbrueckii subsp. lactis strain KCCM 34717 (Tjmoutinho/Lactobacillus), a genome-scale metabolic model of Lactobacillus delbrueckii subsp. lactis. It holds 18 reactions and 17 genes.
The model file names no subsystems; reactions are grouped by the subsystem or pathway that their identifiers have in BiGG, VMH, KEGG or MetaCyc, so a group may be only a fragment of its pathway.

reaction | equation | compartment | EC | gene rule | PMID
ATP:L-aspartate 4-phosphotransferase | ATP + L-Aspartate ⇌ ADP + 4-Phospho-L-aspartate | cytosol | 2.7.2.4 | 29397_._15_._peg_._507 or 29397_._15_._peg_._726 | -
L-Aspartate-4-semialdehyde:NADP+ oxidoreductase (phosphorylating) | NADPH + H+ + 4-Phospho-L-aspartate → NADP + Phosphate + L-Aspartate4-semialdehyde | cytosol | 1.2.1.11 | 29397_._15_._peg_._508 or 29397_._15_._peg_._508 | -
L-Homoserine:NAD+ oxidoreductase | NAD + L-Homoserine ⇌ NADH + H+ + L-Aspartate4-semialdehyde | cytosol | 1.1.1.3 | 29397_._15_._peg_._506 or 29397_._15_._peg_._506 | -
L-Homoserine:NADP+ oxidoreductase | NADP + L-Homoserine ⇌ NADPH + H+ + L-Aspartate4-semialdehyde | cytosol | 1.1.1.3 | 29397_._15_._peg_._506 or 29397_._15_._peg_._506 | -
ATP:(R)-glycerate 3-phosphotransferase | ATP + Glycerate ⇌ ADP + H+ + 3-Phosphoglycerate | cytosol | 2.7.1.31 | 29397_._15_._peg_._790 or 29397_._15_._peg_._1817 | -
3-Phospho-D-glycerate:NAD+ 2-oxidoreductase | NAD + 3-Phosphoglycerate ⇌ NADH + H+ + 3-Phosphonooxypyruvate | cytosol | 1.1.1.95 | 29397_._15_._peg_._799 | -
3-Phosphoserine:2-oxoglutarate aminotransferase | 2-Oxoglutarate + phosphoserine ⇌ L-Glutamate + 3-Phosphonooxypyruvate | cytosol | 2.6.1.52 | 29397_._15_._peg_._798 | -
D-Glycerate:NADP+ 2-oxidoreductase | NADP + Glycerate ⇌ NADPH + H+ + Hydroxypyruvate | cytosol | 1.1.1.79, 1.1.1.81 | 29397_._15_._peg_._1014 or 29397_._15_._peg_._1014 | -
D-Glycerate:NAD+ 2-oxidoreductase | NAD + Glycerate ⇌ NADH + H+ + Hydroxypyruvate | cytosol | 1.1.1.26, 1.1.1.29, 1.1.1.81 | 29397_._15_._peg_._1014 or 29397_._15_._peg_._1014 or 29397_._15_._peg_._1014 | -
ATP:L-homoserine O-phosphotransferase | ATP + L-Homoserine ⇌ ADP + H+ + O-Phospho-L-homoserine | cytosol | 2.7.1.39 | 29397_._15_._peg_._101 | -
O-phospho-L-homoserine phosphate-lyase (adding water;L-threonine-forming) | H2O + O-Phospho-L-homoserine → Phosphate + L-Threonine | cytosol | 4.2.3.1, 4.2.99.2 | 29397_._15_._peg_._100 | -
rxn12191 | NADP + Choline ⇌ NADPH + H+ + Betaine aldehyde | cytosol | 1.1.1.-, 1.1.1.1 | 29397_._15_._peg_._160 or 29397_._15_._peg_._916 | -
choline dehydrogenase | NAD + Choline ⇌ NADH + H+ + Betaine aldehyde | cytosol | 1.1.1.1 | 29397_._15_._peg_._160 or 29397_._15_._peg_._916 | -
L-serine hydro-lyase (adding hydrogen sulfide, L-cysteine-forming) | L-Serine + H+ + H2S ⇌ H2O + L-Cysteine | cytosol | 4.2.1.22 | 29397_._15_._peg_._531 | -
S-aminomethyldihydrolipoylprotein:(6S)-tetrahydrofolate aminomethyltransferase (ammonia-forming) | Tetrahydrofolate + S-Aminomethyldihydrolipoylprotein → NH3 + 5-10-Methylenetetrahydrofolate + Dihydrolipolprotein | cytosol | 2.1.2.10 | 29397_._15_._peg_._368 | -
L-cystathionine cysteine-lyase (deaminating; 2-oxobutanoate-forming) | H2O + Cystathionine → NH3 + L-Cysteine + 2-Oxobutyrate | cytosol | 4.4.1.1 | 29397_._15_._peg_._530 | -
L-serine hydro-lyase [adding 1-C-(indol-3-yl)glycerol 3-phosphate; L-tryptophan and glyceraldehyde-3-phosphate-forming] | L-Serine + Indoleglycerol phosphate → H2O + L-Tryptophan + Glyceraldehyde3-phosphate | cytosol | 4.2.1.20 | 29397_._15_._peg_._777 | -
S-Adenosyl-L-methionine:glycine N-methyltransferase | S-Adenosyl-homocysteine + H+ + Sarcosine → S-Adenosyl-L-methionine + Glycine | cytosol | 2.1.1.156, 2.1.1.162, 2.1.1.20 | - | -

Genes: 29397_._15_._peg_._507, 29397_._15_._peg_._726, 29397_._15_._peg_._790, 29397_._15_._peg_._1817, 29397_._15_._peg_._506, 29397_._15_._peg_._508, 29397_._15_._peg_._1014, 29397_._15_._peg_._101, 29397_._15_._peg_._160, 29397_._15_._peg_._916, 29397_._15_._peg_._100, 29397_._15_._peg_._531, 29397_._15_._peg_._799, 29397_._15_._peg_._368, 29397_._15_._peg_._530, 29397_._15_._peg_._777, 29397_._15_._peg_._798